Pyrimidine synthesis in Geobacillus vulcani PSS1
Subsystem of AGORA 1.03 Geobacillus vulcani PSS1, a genome-scale metabolic model of Geobacillus vulcani PSS1. It holds 24 reactions and 16 genes.

reaction | equation | compartment | EC | gene rule | PMID
Carbamoyl-Phosphate Synthase (Glutamine-Hydrolysing) | 2 ATP + L-glutamine + Water + Bicarbonate → 2 ADP + Carbamoyl phosphate + L-glutamate(1-) + 2 proton + hydrogenphosphate | cytosol | 6.3.5.5 | g.241237.CDS.901 | -
aspartate carbamoyltransferase | L-aspartate(1-) + Carbamoyl phosphate → N-Carbamoyl-L-aspartate + proton + hydrogenphosphate | cytosol | 2.1.3.2 | g.241237.CDS.3589 | -
Dihydroorotase | (S)-dihydroorotate + Water ⇌ N-Carbamoyl-L-aspartate + proton | cytosol | 3.5.2.3 | g.241237.CDS.3492 or g.241237.CDS.3018 | -
CTP Synthase (Glutamine) | ATP + L-glutamine + Water + UTP → ADP + CTP + L-glutamate(1-) + 2 proton + hydrogenphosphate | cytosol | 6.3.4.2 | g.241237.CDS.901 or g.241237.CDS.1416 | -
dihydoorotic acid dehydrogenase (quinone8) | (S)-dihydroorotate + Ubiquinone-8 → Orotate + Ubiquinol-8 | cytosol | - | g.241237.CDS.3310 and g.241237.CDS.3000 | -
Orotidine-5-phosphate pyrophosphate phosphoribosyltransferase | Orotate + 5-Phospho-alpha-D-ribose 1-diphosphate → Orotidine 5-phosphate + Diphosphate | cytosol | - | g.241237.CDS.3620 or g.241237.CDS.835 | -
Orotidine-5-Phosphate Decarboxylase | proton + Orotidine 5-phosphate → carbon dioxide + UMP | cytosol | 4.1.1.23 | g.241237.CDS.3093 | -
dihydroorotic acid (menaquinone-8) | (S)-dihydroorotate + Menaquinone 8 → Menaquinol 8 + Orotate | cytosol | - | g.241237.CDS.3000 and g.241237.CDS.3310 | -
thymidine kinase GTPThymidine | GTP + Thymidine → dTMP + GDP + proton | cytosol | - | - | -
Uridine Kinase (ATP:Uridine) | ATP + Uridine → ADP + proton + UMP | cytosol | 2.7.1.213, 2.7.1.48 | g.241237.CDS.2514 | -
cytidine kinase (dCTP:Cytidine) | Cytidine + dCTP → CMP + dCDP + proton | cytosol | - | g.241237.CDS.2514 | -
cytidine kinase (dUTP:Cytidine) | Cytidine + dUTP → CMP + dUDP + proton | cytosol | - | g.241237.CDS.2514 | -
cytidine kinase (dATP:Cytidine) | Cytidine + dATP → CMP + dADP + proton | cytosol | - | g.241237.CDS.2514 | -
cytidine kinase (dGTP:Cytidine) | Cytidine + dGTP → CMP + dGDP + proton | cytosol | - | g.241237.CDS.2514 | -
cytidine kinase (dTTP:Cytidine) | Cytidine + dTTP → CMP + dTDP + proton | cytosol | - | g.241237.CDS.2514 | -
uridine kinase (GTP:Uridine) | GTP + Uridine → GDP + proton + UMP | cytosol | 2.7.1.48 | g.241237.CDS.2514 | -
Urik3 | ITP(3-) + Uridine → proton + IDP(3-) + UMP | cytosol | 2.7.1.48 | g.241237.CDS.2514 | -
uridine kinase (UTP:Uridine) | Uridine + UTP → proton + UDP + UMP | cytosol | - | g.241237.CDS.2514 | -
uridine kinase (dCTP:Uridine) | dCTP + Uridine → dCDP + proton + UMP | cytosol | - | g.241237.CDS.2514 | -
uridine kinase (dUTP:Uridine) | dUTP + Uridine → dUDP + proton + UMP | cytosol | - | g.241237.CDS.2514 | -
uridine kinase (dATP:Uridine) | dATP + Uridine → dADP + proton + UMP | cytosol | - | g.241237.CDS.2514 | -
uridine kinase (dGTP:Uridine) | dGTP + Uridine → dGDP + proton + UMP | cytosol | - | g.241237.CDS.2514 | -
uridine kinase (dTTP:Uridine) | dTTP + Uridine → dTDP + proton + UMP | cytosol | - | g.241237.CDS.2514 | -
yUMP synthetase | alpha-D-Ribose 5-phosphate + uracil ⇌ Water + Pseudouridine 5-phosphate | cytosol | - | (g.241237.CDS.515 and g.241237.CDS.3455) or (g.241237.CDS.1941 and unknown genes and g.241237.CDS.1447 and g.241237.CDS.3016 and unknown gene) | -

Genes: g.241237.CDS.3589, g.241237.CDS.901, g.241237.CDS.1416, g.241237.CDS.3310, g.241237.CDS.3000, g.241237.CDS.3492, g.241237.CDS.3018, g.241237.CDS.3093, g.241237.CDS.3620, g.241237.CDS.835, g.241237.CDS.2514, g.241237.CDS.515, g.241237.CDS.3455, g.241237.CDS.1941, g.241237.CDS.1447, g.241237.CDS.3016